One subsystem of Andres (Talon-Jost/SynCom), a genome-scale metabolic model of an organism or community that the file does not name: 5 reactions and 30 genes.

1. L-Lysine:oxygen 2-oxidoreductase (decarboxylating), EC 1.13.12.2
   O2 + L-Lysine → H2O + CO2 + 5-Aminopentanamide  (cytosol)
   Genes: gnl_DSMZ_unitig_0_quiver_consensus_6412495_6414153

2. 5-Aminopentanamide amidohydrolase, EC 3.5.1.30
   H2O + 5-Aminopentanamide → NH3 + 5-Aminopentanoate  (cytosol)
   Genes: gnl_DSMZ_unitig_0_quiver_consensus_6414250_6415059 or gnl_DSMZ_unitig_0_quiver_consensus_6491366_6492166

3. 5-Aminopentanoate:2-oxoglutarate aminotransferase, EC 2.6.1.48
   2-Oxoglutarate + 5-Aminopentanoate ⇌ L-Glutamate + 5-Oxopentanoate  (cytosol)
   Genes: gnl_DSMZ_unitig_0_quiver_consensus_242354_243622 or gnl_DSMZ_unitig_0_quiver_consensus_4811532_4810252 or gnl_DSMZ_unitig_0_quiver_consensus_5181663_5180446 or gnl_DSMZ_unitig_0_quiver_consensus_5768086_5769312

4. glutarate-semialdehyde:NAD+ oxidoreductase, EC 1.2.1.20
   H2O + NAD + 5-Oxopentanoate ⇌ 2 H+ + NADH + Glutarate  (cytosol)
   Genes: gnl_DSMZ_unitig_0_quiver_consensus_1266793_1265372 or gnl_DSMZ_unitig_0_quiver_consensus_1271626_1270193 or gnl_DSMZ_unitig_0_quiver_consensus_2336076_2337554 or gnl_DSMZ_unitig_0_quiver_consensus_240730_242166 or gnl_DSMZ_unitig_0_quiver_consensus_2675799_2677286 or gnl_DSMZ_unitig_0_quiver_consensus_3129274_3130752 or gnl_DSMZ_unitig_0_quiver_consensus_3474543_3475964 or gnl_DSMZ_unitig_0_quiver_consensus_3929091_3930542 or gnl_DSMZ_unitig_0_quiver_consensus_398718_397255 or gnl_DSMZ_unitig_0_quiver_consensus_4062040_4060589 or gnl_DSMZ_unitig_0_quiver_consensus_4098407_4096932 or gnl_DSMZ_unitig_0_quiver_consensus_4192410_4190968 or gnl_DSMZ_unitig_0_quiver_consensus_4339104_4340543 or gnl_DSMZ_unitig_0_quiver_consensus_4456539_4457882 or gnl_DSMZ_unitig_0_quiver_consensus_5575875_5574460 or gnl_DSMZ_unitig_0_quiver_consensus_5932829_5931387 or gnl_DSMZ_unitig_0_quiver_consensus_6231957_6233459 or gnl_DSMZ_unitig_0_quiver_consensus_6529508_6530965 or gnl_DSMZ_unitig_0_quiver_consensus_6859512_6858040 or gnl_DSMZ_unitig_0_quiver_consensus_689178_690377 or gnl_DSMZ_unitig_0_quiver_consensus_819159_820610 or gnl_DSMZ_unitig_0_quiver_consensus_839521_840966

5. succinyl-CoA:3-hydroxy-3-methylglutarate CoA-transferase, EC 2.8.3.13
   Succinyl-CoA + Meglutol ⇌ Succinate + HMG-CoA  (cytosol)
   Genes: gnl_DSMZ_unitig_0_quiver_consensus_138598_139752

Subsystem: L-lysine degradation IV